One subsystem of Genome-scale model of Yarrowia lipolytica W29 (yhong075-sketch/iyali26_gem), a genome-scale metabolic model of Yarrowia lipolytica: 4 reactions and 3 genes.

1. GDP-mannose antiport
   GDP-alpha-D-mannose [cytoplasm] + GMP [Golgi apparatus] => GMP [cytoplasm] + GDP-alpha-D-mannose [Golgi apparatus]
   Genes: COBRAProtein767 [YALI1F28833g]

2. 1D-myo-inositol 1-phosphate transport
   1D-myo-inositol 1-phosphate [cytoplasm] <=> 1D-myo-inositol 1-phosphate [Golgi apparatus]

3. phosphatidylcholine transport
   phosphatidylcholine [Golgi apparatus] <=> phosphatidylcholine [cytoplasm]
   Genes: YALI1_E05004g [YALI1E05004g]

4. UDP-D-galactose transport
   UDP-D-galactose [cytoplasm] => UDP-D-galactose [Golgi apparatus]
   Genes: COBRAProtein995 [YALI1E27113g]

Subsystem: Transport, golgi